One subsystem of 1502943.3 (emmamglass/ProbioticsAndWomensHealth), a genome-scale metabolic model of Veillonella seminalis: 7 reactions and 7 genes.
The model file names no subsystems; reactions are grouped by the subsystem or pathway that their identifiers have in BiGG, VMH, KEGG or MetaCyc, so a group may be only a fragment of its pathway.
The model names genes by KEGG entries, such as vsc:VSVS12_03338. These are probably homologs, not this organism's own genes.

- 2 Acetyl-CoA ⇌ Acetoacetyl-CoA + CoA in the cytosol. Acetyl-Coa C-Acyltransferase, Putative / 3-Ketoacyl-Coa Thiolase, Putative (EC 2.3.1.9), encoded by vrm:44547418_00672.
- 1-Alcohol + NAD ⇌ NADH + H+ + RCHO in the cytosol. primary_alcohol:NAD+ oxidoreductase (EC 1.1.1.1, 1.1.1.71), encoded by vsc:VSVS12_03338.
- FAD + Butyryl-CoA ⇌ Crotonyl-CoA + FADH2 in the cytosol. Butanoyl-CoA:oxygen 2-oxidoreductase (EC 1.3.3.6, 1.3.8.1, 1.3.99.-), encoded by sted:SPTER_47310 or ctc:CTC_01387 or dml:Dmul_11600.
- Crotonyl-CoA + H2O ⇌ (S)-3-Hydroxybutyryl-CoA in the cytosol. Probable Enoyl-Coa Hydratase/Isomerase (EC 4.2.1.-, 4.2.1.17, 4.2.1.55), encoded by dex:HWD60_13890 or pir:VN12_13235.
- FADH2 + (2E)-Dodecenoyl-CoA → Lauroyl-CoA + FAD in the cytosol. Lauroyl-CoA:(acceptor) 2,3-oxidoreductase (EC 1.3.3.6, 1.3.99.-, 1.3.99.13), encoded by dml:Dmul_11600.
- FADH2 + (2E)-Octenoyl-CoA → Octanoyl-CoA + FAD in the cytosol. Octanoyl-CoA:oxygen 2-oxidoreductase (EC 1.3.3.6, 1.3.99.-, 1.3.99.13), encoded by dml:Dmul_11600.
- FADH2 + (2E)-Decenoyl-CoA → Decanoyl-CoA + FAD in the cytosol. Decanoyl-CoA:(acceptor) 2,3-oxidoreductase (EC 1.3.3.6, 1.3.99.-, 1.3.99.13), encoded by dml:Dmul_11600.

Subsystem: Fatty Acid Degradation